# De Novo Triacylglycerol Biosynthesis TG(i-22:0/a-13:0/20:0) (SMP0041965, PW042869)

Organism: Homo sapiens
Category: Metabolic

## Summary
A triglyceride (TG, triacylglycerol, TAG, or triacylglyceride) is an ester derived from glycerol and three fatty acids. Triglycerides are the main constituents of body fat in humans and other animals, as well as vegetable fat. They are also present in the blood to enable the bidirectional transference of adipose fat and blood glucose from the liver, and are a major component of human skin oils. (Wikipedia) De novo biosynthesis of triglycerides is also known as the phosphatidic acid pathway, and it is mainly associated with the liver and adipose tissue. All membrane-localized enzymes are coloured dark green in the image. First, dihydroxyacetone phosphate (or glycerone phosphate) from glycolysis is used by the cytosolic enzyme glycerol-3-phosphate dehydrogenase [NAD(+)] to synthesize sn-glycerol 3-phosphate. Second, the mitochondrial outer membrane enzyme glycerol-3-phosphate acyltransferase esterifies an acyl-group to the sn-1 position of sn-glycerol 3-phosphate to form 1-acyl-sn-glycerol 3-phosphate (lysophosphatidic acid or LPA). The next three steps are localized to the endoplasmic reticulum membrane. The enzyme 1-acyl-sn-glycerol-3-phosphate acyltransferase converts LPA into phosphatidic acid (1,2-diacyl-sn-glycerol 3-phosphate) by esterifying an acyl-group to the sn-2 position of the glycerol backbone. Next, magnesium-dependent phosphatidate phosphatase catalyzes the conversion of phosphatidic acid into diacylglycerol. Last, the enzyme diacylglycerol O-acyltransferase synthesizes triacylglycerol from diacylglycerol and a fatty acyl-CoA.

## Reactions
1. NADH + Dihydroxyacetone phosphate + Hydrogen Ion => NAD + Glycerol 3-phosphate; catalyst: Glycerol-3-phosphate dehydrogenase [NAD(+)], cytoplasmic (GPD1)
2. Isodocosanoyl-CoA + Glycerol 3-phosphate => Coenzyme A + LPA(i-22:0/0:0); catalyst: Glycerol-3-phosphate acyltransferase 1, mitochondrial (GPAM)
3. Anteisotridecanoyl-CoA + LPA(i-22:0/0:0) => Coenzyme A + PA(i-22:0/a-13:0); catalyst: 1-acyl-sn-glycerol-3-phosphate acyltransferase alpha (AGPAT1)
4. PA(i-22:0/a-13:0) + Water => DG(i-22:0/a-13:0/0:0) + Phosphate; catalyst: Phosphatidate phosphatase LPIN1 (LPIN1)
5. Eicosanoyl-CoA + DG(i-22:0/a-13:0/0:0) => Coenzyme A + TG(i-22:0/a-13:0/20:0); catalyst: Diacylglycerol O-acyltransferase 1 (DGAT1)

## Linked pathways
Glycolysis via Dihydroxyacetone phosphate

## Proteins
Glycerol-3-phosphate acyltransferase 1, mitochondrial (GPAM, Q9HCL2); Glycerol-3-phosphate dehydrogenase [NAD(+)], cytoplasmic (GPD1, P21695); 1-acyl-sn-glycerol-3-phosphate acyltransferase alpha (AGPAT1, Q99943); Diacylglycerol O-acyltransferase 1 (DGAT1, O75907); Phosphatidate phosphatase LPIN1 (LPIN1, Q14693)

## Metabolites
Anteisotridecanoyl-CoA; Coenzyme A; DG(i-22:0/a-13:0/0:0); Dihydroxyacetone phosphate; Eicosanoyl-CoA; Glycerol 3-phosphate; Hydrogen Ion; Isodocosanoyl-CoA; LPA(i-22:0/0:0); NAD; NADH; PA(i-22:0/a-13:0); Phosphate; TG(i-22:0/a-13:0/20:0); Water

## References
PMID 18238778, PMID 21873652, PMID 16214399, PMID 8944226, PMID 24549054, PMID 7772607, PMID 14702039, PMID 17974005